modelKMX_galactosidase (edkerk/pcSecYeastSpecies): Reactions with no subsystem (part 3 of 113)
Organism: an organism or community that the file does not name
17129 reactions and 738 genes.

- H2O + NADP(+) + aldophosphamide -> H+ + NADPH + carboxyphosphamide in the mitochondrion. carboxyphosphamide:NADP+ oxidoreductase, encoded by KLMA_10742.
- H+ + NADPH + carboxyphosphamide -> H2O + NADP(+) + aldophosphamide in the mitochondrion. carboxyphosphamide:NADP+ oxidoreductase, encoded by KLMA_10742.
- H2O + NADP(+) + aldophosphamide -> H+ + NADPH + carboxyphosphamide in the mitochondrion. carboxyphosphamide:NADP+ oxidoreductase, encoded by KLMA_20672.
- H+ + NADPH + carboxyphosphamide -> H2O + NADP(+) + aldophosphamide in the mitochondrion. carboxyphosphamide:NADP+ oxidoreductase, encoded by KLMA_20672.
- NADP(+) + S-(hydroxymethyl)glutathione -> NADPH + S-formylglutathione in the mitochondrion. S-(hydroxymethyl)glutathione:NADP+ oxidoreductase, encoded by KLMA_50315.
- NADH + S-formylglutathione -> NAD + S-(hydroxymethyl)glutathione in the mitochondrion. S-(hydroxymethyl)glutathione dehydrogenase, encoded by KLMA_50315.
- NAD + S-(hydroxymethyl)glutathione -> NADH + S-formylglutathione in the mitochondrion. S-(hydroxymethyl)glutathione dehydrogenase, encoded by KLMA_50315.
- NADH + S-formylglutathione -> NAD + S-(hydroxymethyl)glutathione in the mitochondrion. S-(hydroxymethyl)glutathione dehydrogenase, encoded by KLMA_40624.
- NAD + S-(hydroxymethyl)glutathione -> NADH + S-formylglutathione in the mitochondrion. S-(hydroxymethyl)glutathione dehydrogenase, encoded by KLMA_40624.
- NADP(+) + S-(hydroxymethyl)glutathione -> NADPH + S-formylglutathione in the mitochondrion. S-(hydroxymethyl)glutathione:NADP+ oxidoreductase, encoded by KLMA_40624.
- H+ + NADH + phenylacetaldehyde -> NAD + 2-phenylethanol in the mitochondrion. aldehyde dehydrogenase (2-phenylethanol, NAD), encoded by KLMA_40102.
- H+ + NADH + phenylacetaldehyde -> NAD + 2-phenylethanol in the mitochondrion. aldehyde dehydrogenase (2-phenylethanol, NAD), encoded by KLMA_40220.
- H+ + NADH + phenylacetaldehyde -> NAD + 2-phenylethanol in the mitochondrion. aldehyde dehydrogenase (2-phenylethanol, NAD), encoded by KLMA_80306.
- H+ + NADH + phenylacetaldehyde -> NAD + 2-phenylethanol in the mitochondrion. aldehyde dehydrogenase (2-phenylethanol, NAD), encoded by KLMA_20158.
- H+ + NADH + 4-hydroxyphenylacetaldehyde -> NAD + 4-hydroxyphenylethanol in the mitochondrion. 4-Hydroxyphenylethanol:NAD+ oxidoreductase, encoded by KLMA_40148.
- NAD + 4-hydroxyphenylethanol -> H+ + NADH + 4-hydroxyphenylacetaldehyde in the mitochondrion. 4-Hydroxyphenylethanol:NAD+ oxidoreductase, encoded by KLMA_40148.
- 3-hydroxyoctadecanoyl-CoA -> H2O + trans-octadec-2-enoyl-CoA in the mitochondrion. 3-hydroxyoctadecanoyl-CoA[m]=>H2O[m]+trans-octadec-2-enoyl-CoA[m], encoded by KLMA_30158.
- H+ + malonyl-CoA + palmitoyl-CoA -> CO2 + CoA + 3-oxooctadecanoyl-CoA in the mitochondrion. malonyl-CoA[m]+palmitoyl-CoA[m]=>3-oxooctadecanoyl-CoA[m]+carbon dioxide[m]+coenzyme A[m], encoded by KLMA_30357.
- H+ + malonyl-CoA + palmitoyl-CoA -> CO2 + CoA + 3-oxooctadecanoyl-CoA in the mitochondrion. malonyl-CoA[m]+palmitoyl-CoA[m]=>3-oxooctadecanoyl-CoA[m]+carbon dioxide[m]+coenzyme A[m], encoded by KLMA_50271.
- ACP1 + protein N6-(octanoyl)lysine -> octanoyl-ACP + apoprotein in the mitochondrion. octanoyl-[acp]:protein N6-octanoyltransferase, encoded by KLMA_50581.
- octanoyl-ACP + apoprotein -> ACP1 + protein N6-(octanoyl)lysine in the mitochondrion. octanoyl-[acp]:protein N6-octanoyltransferase, encoded by KLMA_50581.
- ACP1 + protein N6-(lipoyl)lysine -> apoprotein + lipoyl-[acp] in the mitochondrion. lipoyl-[acp]:protein N6-lipoyltransferase, encoded by KLMA_50581.
- apoprotein + lipoyl-[acp] -> ACP1 + protein N6-(lipoyl)lysine in the mitochondrion. lipoyl-[acp]:protein N6-lipoyltransferase, encoded by KLMA_50581.
- acetyl-CoA + acyl-CoA -> CoA + 3-oxoacyl-CoA in the mitochondrion. acetyl-CoA[m]+acyl-CoA[m]<=>3-oxoacyl-CoA[m]+coenzyme A[m], encoded by KLMA_20220.
- CoA + 3-oxoacyl-CoA -> acetyl-CoA + acyl-CoA in the mitochondrion. acetyl-CoA[m]+acyl-CoA[m]<=>3-oxoacyl-CoA[m]+coenzyme A[m], encoded by KLMA_20220.
- acetyl-CoA + myristoyl-CoA -> CoA + 3-oxopalmitoyl-CoA in the mitochondrion. myristoyl-CoA:acetylCoA C-myristoyltransferase, encoded by KLMA_20220.
- CoA + 3-oxopalmitoyl-CoA -> acetyl-CoA + myristoyl-CoA in the mitochondrion. myristoyl-CoA:acetylCoA C-myristoyltransferase, encoded by KLMA_20220.
- acetyl-CoA + (R)-carnitine -> CoA + O-acetylcarnitine in the mitochondrion. Acetyl-CoA:carnitine O-acetyltransferase, encoded by KLMA_30654.
- acetyl-CoA + (R)-carnitine -> CoA + O-acetylcarnitine in the mitochondrion. Acetyl-CoA:carnitine O-acetyltransferase, encoded by KLMA_10186.
- acetyl-CoA + (R)-carnitine -> CoA + O-acetylcarnitine in the mitochondrion. Acetyl-CoA:carnitine O-acetyltransferase, encoded by KLMA_60439.
- H+ + NADH + 3-oxopalmitoyl-CoA -> NAD + (S)-3-hydroxypalmitoyl-CoA in the mitochondrion. (S)-3-Hydroxyhexadecanoyl-CoA:NAD+ oxidoreductase, encoded by KLMA_70426.
- NAD + (S)-3-hydroxypalmitoyl-CoA -> H+ + NADH + 3-oxopalmitoyl-CoA in the mitochondrion. (S)-3-Hydroxyhexadecanoyl-CoA:NAD+ oxidoreductase, encoded by KLMA_70426.
- H+ + NADH + 3-oxopalmitoyl-CoA -> NAD + (S)-3-hydroxypalmitoyl-CoA in the mitochondrion. (S)-3-Hydroxyhexadecanoyl-CoA:NAD+ oxidoreductase, encoded by KLMA_30357.
- NAD + (S)-3-hydroxypalmitoyl-CoA -> H+ + NADH + 3-oxopalmitoyl-CoA in the mitochondrion. (S)-3-Hydroxyhexadecanoyl-CoA:NAD+ oxidoreductase, encoded by KLMA_30357.
- (S)-3-hydroxypalmitoyl-CoA -> H2O + hexadec-2-enoyl-CoA in the mitochondrion. (S)-3-Hydroxyhexadecanoyl-CoA hydro-lyase, encoded by KLMA_70426.
- H2O + hexadec-2-enoyl-CoA -> (S)-3-hydroxypalmitoyl-CoA in the mitochondrion. (S)-3-Hydroxyhexadecanoyl-CoA hydro-lyase, encoded by KLMA_70426.
- NAD + (S)-malate -> CO2 + pyruvate + NADH in the mitochondrion. (S)-malate:NAD+ oxidoreductase (decarboxylating), encoded by KLMA_60335.
- H+ + oxaloacetate -> CO2 + pyruvate in the mitochondrion. oxaloacetate carboxy-lyase (pyruvate-forming), encoded by KLMA_60335.
- S-adenosyl-L-methionine + 2-polyprenyl-3-methyl-5-hydroxy-6-methoxy-1,4-benzoquinone -> ubiquinone-6 + S-adenosyl-L-homocysteine in the mitochondrion. 2-polyprenyl-3-methyl-5-hydroxy-6-methoxy-1,4-benzoquinone[m]+S-adenosyl-L-methionine[m] => S-adenosyl-L-homocysteine[m]+ubiquinone-6[m], encoded by KLMA_10163.
- S-adenosyl-L-methionine + 3-polyprenyl-4,5-dihydroxybenzoate -> H+ + S-adenosyl-L-homocysteine + 3-polyprenyl-4-hydroxy-5-methoxybenzoate in the mitochondrion. 3-polyprenyl-4,5-dihydroxybenzoate[m]+S-adenosyl-L-methionine[m] => 3-polyprenyl-4-hydroxy-5-methoxybenzoate[m]+S-adenosyl-L-homocysteine[m], encoded by KLMA_10163.
- NAD + precorrin-2 -> H+ + NADH + sirohydrochlorin in the mitochondrion. S-Adenosyl-L-methionine:uroporphyrin-III C-methyltransferase, encoded by KLMA_10243.
- iron + sirohydrochlorin -> 2 H+ + siroheme in the mitochondrion. S-Adenosyl-L-methionine:uroporphyrin-III C-methyltransferase, encoded by KLMA_10243.
- 2 H+ + siroheme -> iron + sirohydrochlorin in the mitochondrion. S-Adenosyl-L-methionine:uroporphyrin-III C-methyltransferase, encoded by KLMA_10243.
- iron + protoporphyrin -> 2 H+ + ferroheme b in the mitochondrion. protoheme ferro-lyase (protoporphyrin-forming), encoded by KLMA_40178.
- apocytochrome c + ferroheme b -> cytochrome c in the mitochondrion. Cytochrome c apocytochrome-c-lyase, encoded by KLMA_80238.
- 10 ATP [cytoplasm] + 1e-06 CoA [cytoplasm] + 10 H2O [cytoplasm] + 1e-06 NAD [cytoplasm] + 1e-06 NADP(+) [cytoplasm] + 1e-06 glutathione [cytoplasm] + 1e-06 THF [cytoplasm] + 1e-06 FAD [cytoplasm] + 0.02 sulphate [cytoplasm] + 1e-06 3,5-cyclic AMP [cytoplasm] + 1e-06 TTP [cytoplasm] + 0.00099 riboflavin [cytoplasm] + 1e-06 ferroheme b [mitochondrion] + 0.152999 protein [cytoplasm] + 0.407 carbohydrate [cytoplasm] + 0.02949 lipid [cytoplasm] + 0.063 RNA [cytoplasm] + 0.039568 DNA [cytoplasm] -> 10 ADP [cytoplasm] + 10 phosphate [cytoplasm] + biomass [extracellular]. biomass pseudoreaction, no gene assigned.
- 4 H+ + uroporphyrinogen III -> 4 CO2 + coproporphyrinogen III in the mitochondrion. Uroporphyrinogen-III carboxy-lyase, encoded by KLMA_20181.
- 2 H+ + oxygen + coproporphyrinogen III -> 2 CO2 + 2 H2O + protoporphyrinogen in the mitochondrion. Coproporphyrinogen:oxygen oxidoreductase(decarboxylating), encoded by KLMA_40115.
- 3 oxygen + protoporphyrinogen -> protoporphyrin + 3 hydrogen peroxide in the mitochondrion. protoporphyrinogen-IX:oxygen oxidoreductase, encoded by KLMA_70313.
- NAD + (R)-3-hydroxylauroyl-CoA -> H+ + NADH + 3-oxolauroyl-CoA in the mitochondrion. (S)-3-hydroxydodecanoyl-CoA:NAD+ oxidoreductase, encoded by KLMA_70426.
- H+ + NADH + 3-oxolauroyl-CoA -> NAD + (R)-3-hydroxylauroyl-CoA in the mitochondrion. (S)-3-hydroxydodecanoyl-CoA:NAD+ oxidoreductase, encoded by KLMA_70426.
- NAD + (R)-3-hydroxylauroyl-CoA -> H+ + NADH + 3-oxolauroyl-CoA in the mitochondrion. (S)-3-hydroxydodecanoyl-CoA:NAD+ oxidoreductase, encoded by KLMA_30357.
- H+ + NADH + 3-oxolauroyl-CoA -> NAD + (R)-3-hydroxylauroyl-CoA in the mitochondrion. (S)-3-hydroxydodecanoyl-CoA:NAD+ oxidoreductase, encoded by KLMA_30357.
- (S)-lactate + 2 ferricytochrome c -> 2 H+ + pyruvate + 2 ferrocytochrome c in the mitochondrion. (S)-Lactate:ferricytochrome-c 2-oxidoreductase, encoded by KLMA_30013.
- 2 ferricytochrome c + (R)-lactate -> 2 H+ + pyruvate + 2 ferrocytochrome c in the mitochondrion. (R)-Lactate:ferricytochrome-c 2-oxidoreductase, encoded by KLMA_40583.
- 2 ferricytochrome c + (R)-lactate -> 2 H+ + pyruvate + 2 ferrocytochrome c in the mitochondrion. (R)-Lactate:ferricytochrome-c 2-oxidoreductase, encoded by KLMA_50301.
- 2 ferricytochrome c + (R)-lactate -> 2 H+ + pyruvate + 2 ferrocytochrome c in the mitochondrion. (R)-Lactate:ferricytochrome-c 2-oxidoreductase, encoded by KLMA_60482.
- 2 H2O + 2 ferricytochrome c -> 2 H+ + 2 ferrocytochrome c + hydrogen peroxide in the mitochondrion. ferrocytochrome-c:hydrogen-peroxide oxidoreductase, encoded by KLMA_50260.
- NAD + isocitrate -> CO2 + NADH + 2-oxoglutarate in the mitochondrion. Isocitrate:NAD+ oxidoreductase (decarboxylating), encoded by KLMA_20575.
- isocitrate -> H2O + cis-aconitate in the mitochondrion. isocitrate hydro-lyase (cis-aconitate-forming), encoded by KLMA_10153.
- H2O + cis-aconitate -> isocitrate in the mitochondrion. isocitrate hydro-lyase (cis-aconitate-forming), encoded by KLMA_30312.
- isocitrate -> H2O + cis-aconitate in the mitochondrion. isocitrate hydro-lyase (cis-aconitate-forming), encoded by KLMA_30312.
- NAD + enzyme N6-(dihydrolipoyl)lysine -> H+ + NADH + enzyme N6-(lipoyl)lysine in the mitochondrion. enzyme N6-(dihydrolipoyl)lysine:NAD+ oxidoreductase, encoded by KLMA_60420.
- H+ + NADH + enzyme N6-(lipoyl)lysine -> NAD + enzyme N6-(dihydrolipoyl)lysine in the mitochondrion. enzyme N6-(dihydrolipoyl)lysine:NAD+ oxidoreductase, encoded by KLMA_60420.
- homoisocitrate -> H2O + but-1-ene-1,2,4-tricarboxylic acid in the mitochondrion. Homoisocitrate hydro-lyase, encoded by KLMA_30527.
- H2O + 5,10-methenyl-THF -> H+ + 10-formyl-THF in the mitochondrion. 5,10-Methenyltetrahydrofolate 5-hydrolase (decyclizing), encoded by KLMA_60087.
- 10-formyl-THF + Met-tRNA(Met) -> H+ + THF + fMet-tRNA(fMet) in the mitochondrion. 10-Formyltetrahydrofolate:L-methionyl-tRNA N-formyltransferase, encoded by KLMA_20043.
- NAD + L-glycine + THF -> CO2 + 2 H+ + NADH + 5,10-methylenetetrahydrofolate + ammonium in the mitochondrion. glycine synthase;, encoded by KLMA_50333.
- NAD + L-glycine + THF -> CO2 + 2 H+ + NADH + 5,10-methylenetetrahydrofolate + ammonium in the mitochondrion. glycine synthase;, encoded by KLMA_60420.
- ATP + THF + formate -> 2 H+ + ADP + phosphate + 10-formyl-THF in the mitochondrion. Formate:tetrahydrofolate ligase (ADP-forming), encoded by KLMA_60087.
- H+ + 10-formyl-THF -> H2O + 5,10-methenyl-THF in the mitochondrion. 5,10-Methenyltetrahydrofolate 5-hydrolase (decyclizing), encoded by KLMA_60087.
- H2O + 5,10-methenyl-THF -> H+ + 10-formyl-THF in the mitochondrion. 5,10-Methenyltetrahydrofolate 5-hydrolase (decyclizing), encoded by KLMA_70359.
- H+ + 10-formyl-THF -> H2O + 5,10-methenyl-THF in the mitochondrion. 5,10-Methenyltetrahydrofolate 5-hydrolase (decyclizing), encoded by KLMA_70359.
- ATP + THF + formate -> 2 H+ + ADP + phosphate + 10-formyl-THF in the mitochondrion. Formate:tetrahydrofolate ligase (ADP-forming), encoded by KLMA_70359.
- CDP-diacylglycerol + L-serine -> CMP + phosphatidyl-L-serine in the mitochondrion. CDP-diacylglycerol:L-serine 3-phosphatidyltransferase, encoded by KLMA_20262.
- phosphatidyl-L-serine -> CO2 + phosphatidylethanolamine in the mitochondrion. Phsophatidyl-L-serine carboxy-lyase, encoded by KLMA_20751.
- phosphatidylethanolamine + G00141 -> diglyceride + G00151 in the mitochondrion. G00141[m]+phosphatidylethanolamine[m]=>diglyceride[m]+G00151[m], encoded by KLMA_50071.
- phosphatidylethanolamine + 6-O-[alpha-D-mannosyl-(1->4)-alpha-D-glucosaminyl]-O-acyl-1-phosphatidyl-1D-myo-inositol -> 6-O-{2-O-[(2-aminoethyl)phosphoryl]-alpha-D-mannosyl-(1->4)-alpha-D-glucosaminyl}-O-acyl-1-phosphatidyl-1D-myo-inositol + diglyceride in the mitochondrion. 6-O-[alpha-D-mannosyl-(1->4)-alpha-D-glucosaminyl]-O-acyl-1-phosphatidyl-1D-myo-inositol[m]+phosphatidylethanolamine[m]=>6-O-{2-O-[(2-aminoethyl)phosphoryl]-alpha-D-mannosyl-(1->4)-alpha-D-glucosaminyl}-O-acyl-1-phosphatidyl-1D-myo-inositol[m]+diglyceride[m], encoded by KLMA_50250.
- G10617 + 6-O-{2-O-[(2-aminoethyl)phosphoryl]-alpha-D-mannosyl-(1->4)-alpha-D-glucosaminyl}-O-acyl-1-phosphatidyl-1D-myo-inositol -> 6-O-{alpha-D-mannosyl-(1->6)-2-O-[(2-aminoethyl)phosphoryl]-alpha-D-mannosyl-(1->4)-alpha-D-glucosaminyl}-O-acyl-1-phosphatidyl-1D-myo-inositol + G10622 in the mitochondrion. 6-O-{2-O-[(2-aminoethyl)phosphoryl]-alpha-D-mannosyl-(1->4)-alpha-D-glucosaminyl}-O-acyl-1-phosphatidyl-1D-myo-inositol[m]+G10617[m]=>6-O-{alpha-D-mannosyl-(1->6)-2-O-[(2-aminoethyl)phosphoryl]-alpha-D-mannosyl-(1->4)-alpha-D-glucosaminyl}-O-acyl-1-phosphatidyl-1D-myo-inositol[m]+G10622[m], encoded by KLMA_60113.
- 6-O-{alpha-D-mannosyl-(1->6)-2-O-[(2-aminoethyl)phosphoryl]-alpha-D-mannosyl-(1->4)-alpha-D-glucosaminyl}-O-acyl-1-phosphatidyl-1D-myo-inositol + G10617 -> 6-O-{alpha-D-mannosyl-(1->2)-alpha-D-mannosyl-(1->6)-2-O-[(2-aminoethyl)phosphoryl]-alpha-D-mannosyl-(1->4)-alpha-D-glucosaminyl}-O-acyl-1-phosphatidyl-1D-myo-inositol + G10622 in the mitochondrion. 6-O-{alpha-D-mannosyl-(1->6)-2-O-[(2-aminoethyl)phosphoryl]-alpha-D-mannosyl-(1->4)-alpha-D-glucosaminyl}-O-acyl-1-phosphatidyl-1D-myo-inositol[m]+G10617[m]=>6-O-{alpha-D-mannosyl-(1->2)-alpha-D-mannosyl-(1->6)-2-O-[(2-aminoethyl)phosphoryl]-alpha-D-mannosyl-(1->4)-alpha-D-glucosaminyl}-O-acyl-1-phosphatidyl-1D-myo-inositol[m]+G10622[m], encoded by KLMA_60009.
- 6-O-{alpha-D-mannosyl-(1->2)-alpha-D-mannosyl-(1->6)-2-O-[(2-aminoethyl)phosphoryl]-alpha-D-mannosyl-(1->4)-alpha-D-glucosaminyl}-O-acyl-1-phosphatidyl-1D-myo-inositol + G10617 -> G10622 + G00140 in the mitochondrion. 6-O-{alpha-D-mannosyl-(1->2)-alpha-D-mannosyl-(1->6)-2-O-[(2-aminoethyl)phosphoryl]-alpha-D-mannosyl-(1->4)-alpha-D-glucosaminyl}-O-acyl-1-phosphatidyl-1D-myo-inositol[m]+G10617[m]=>G00140[m]+G10622[m], encoded by KLMA_10289.
- phosphatidyl-L-serine -> CO2 + phosphatidylethanolamine in the mitochondrion. Phsophatidyl-L-serine carboxy-lyase, encoded by KLMA_30194.
- ATP + L-valine + tRNA(Val), mitochondrial -> diphosphate + AMP + Val-tRNA(Val) in the mitochondrion. L-Valine:tRNAVal ligase (AMP-forming), encoded by KLMA_50431.
- 3 H+ + (2S,3R)-3-hydroxybutane-1,2,3-tricarboxylic acid -> H2O + (Z)-but-2-ene-1,2,3-tricarboxylate in the mitochondrion. (2S,3R)-3-Hydroxybutane-1,2,3-tricarboxylate hydro-lyase, encoded by KLMA_10153.
- H2O + (Z)-but-2-ene-1,2,3-tricarboxylate -> 3 H+ + (2S,3R)-3-hydroxybutane-1,2,3-tricarboxylic acid in the mitochondrion. (2S,3R)-3-Hydroxybutane-1,2,3-tricarboxylate hydro-lyase, encoded by KLMA_10153.
- 3 H+ + (2S,3R)-3-hydroxybutane-1,2,3-tricarboxylic acid -> H2O + (Z)-but-2-ene-1,2,3-tricarboxylate in the mitochondrion. (2S,3R)-3-Hydroxybutane-1,2,3-tricarboxylate hydro-lyase, encoded by KLMA_30312.
- H2O + (Z)-but-2-ene-1,2,3-tricarboxylate -> 3 H+ + (2S,3R)-3-hydroxybutane-1,2,3-tricarboxylic acid in the mitochondrion. (2S,3R)-3-Hydroxybutane-1,2,3-tricarboxylate hydro-lyase, encoded by KLMA_30312.
- CoA + [dihydrolipoyllysine-residue succinyltransferase] S-succinyldihydrolipoyllysine -> H+ + enzyme N6-(dihydrolipoyl)lysine + succinyl-CoA in the mitochondrion. succinyl-CoA:enzyme N6-(dihydrolipoyl)lysine S-succinyltransferase, encoded by KLMA_50493.
- H+ + acetaldehyde + NADPH -> NADP(+) + ethanol in the mitochondrion. Ethanol:NADP+ oxidoreductase, encoded by KLMA_40220.
- H+ + acetaldehyde + NADPH -> NADP(+) + ethanol in the mitochondrion. Ethanol:NADP+ oxidoreductase, encoded by KLMA_80306.
- H+ + acetaldehyde + NADPH -> NADP(+) + ethanol in the mitochondrion. Ethanol:NADP+ oxidoreductase, encoded by KLMA_20158.
- H+ + acetaldehyde + NADPH -> NADP(+) + ethanol in the mitochondrion. Ethanol:NADP+ oxidoreductase, encoded by KLMA_80339.
- H+ + acetaldehyde + NADPH -> NADP(+) + ethanol in the mitochondrion. Ethanol:NADP+ oxidoreductase, encoded by KLMA_60425.
- H+ + acetaldehyde + NADH -> NAD + ethanol in the mitochondrion. ethanol:NAD+ oxidoreductase, encoded by KLMA_40102.
- H+ + acetaldehyde + NADH -> NAD + ethanol in the mitochondrion. ethanol:NAD+ oxidoreductase, encoded by KLMA_40220.
- H+ + acetaldehyde + NADH -> NAD + ethanol in the mitochondrion. ethanol:NAD+ oxidoreductase, encoded by KLMA_80306.
- H+ + acetaldehyde + NADH -> NAD + ethanol in the mitochondrion. ethanol:NAD+ oxidoreductase, encoded by KLMA_20158.
- H+ + acetaldehyde + NADH -> NAD + ethanol in the mitochondrion. ethanol:NAD+ oxidoreductase, encoded by KLMA_20005.
- H+ + acetaldehyde + NADH -> NAD + ethanol in the mitochondrion. ethanol:NAD+ oxidoreductase, encoded by KLMA_50315.
- H+ + acetaldehyde + NADH -> NAD + ethanol in the mitochondrion. ethanol:NAD+ oxidoreductase, encoded by KLMA_40624.
- ubiquinone-6 + FADH2 -> H+ + ubiquinol-6 + FAD in the mitochondrion. Succinate:ubiquinone oxidoreductase, encoded by KLMA_80408 and KLMA_20466 and KLMA_50550 and KLMA_30124.
- H+ + ubiquinol-6 + FAD -> ubiquinone-6 + FADH2 in the mitochondrion. Succinate:ubiquinone oxidoreductase, encoded by KLMA_80408 and KLMA_20466 and KLMA_50550 and KLMA_30124.
- H2O + 6-O-phosphono-D-glucono-1,5-lactone -> H+ + 6-phospho-D-gluconate in the mitochondrion. 6-Phospho-D-glucono-1,5-lactone lactonohydrolase, encoded by KLMA_70192.
- H2O + 6-O-phosphono-D-glucono-1,5-lactone -> H+ + 6-phospho-D-gluconate in the mitochondrion. 6-Phospho-D-glucono-1,5-lactone lactonohydrolase, encoded by KLMA_10331.
- ATP + D-gluconic acid -> H+ + ADP + 6-phospho-D-gluconate in the cytoplasm. ATP:D-Gluconate 6-phosphotransferase, encoded by KLMA_60382.
- NADP(+) + 6-phospho-D-gluconate -> CO2 + NADPH + D-ribulose 5-phosphate in the cytoplasm. 6-phospho-D-gluconate:NADP+ 2-oxidoreductase (decarboxylating), encoded by KLMA_10468.
- D-ribulose 5-phosphate -> D-ribose 5-phosphate in the cytoplasm. D-ribose-5-phosphate aldose-ketose-isomerase, encoded by KLMA_80221.
- ATP + D-ribose 5-phosphate -> H+ + AMP + PRPP in the cytoplasm. ATP:D-ribose-5-phosphate diphosphotransferase, encoded by KLMA_40524.
- H2O + PRPP + L-glutamine -> diphosphate + 5-phosphoribosylamine + L-glutamate in the cytoplasm. 5-phosphoribosylamine:diphosphate phospho-alpha-D-ribosyltransferase (glutamate-amidating), encoded by KLMA_10505.
- ATP + L-glycine + 5-phosphoribosylamine -> H+ + ADP + phosphate + 5-phospho-ribosyl-glycineamide in the cytoplasm. 5-Phospho-D-ribosylamine:glycine ligase (ADP-forming), encoded by KLMA_30697.
- H+ + 5-phospho-ribosyl-glycineamide + 10-formyl-THF -> THF + 5-phosphoribosyl-N-formylglycineamide in the cytoplasm. 10-Formyltetrahydrofolate:5'-phosphoribosylglycinamide formyltransferase, encoded by KLMA_30697.
- ATP + H2O + L-glutamine + 5-phosphoribosyl-N-formylglycineamide -> H+ + ADP + phosphate + L-glutamate + 5-phosphoribosyl-N-formylglycineamidine in the cytoplasm. 5'-Phosphoribosylformylglycinamide:L-glutamine amido-ligase (ADP-forming), encoded by KLMA_50283.
- ATP + 5-phosphoribosyl-N-formylglycineamidine -> H+ + ADP + phosphate + 5-phosphoribosyl-5-aminoimidazole in the cytoplasm. 2-(Formamido)-N1-(5-phosphoribosyl)acetamidine cyclo-ligase (ADP-forming), encoded by KLMA_30697.
- CO2 + 5-phosphoribosyl-5-aminoimidazole -> 2 H+ + phosphoribosyl-carboxy-aminoimidazole in the cytoplasm. 1-(5-phospho-D-ribosyl)-5-amino-4-imidazolecarboxylate carboxy-lyase, encoded by KLMA_20598.
- ATP + L-aspartate + phosphoribosyl-carboxy-aminoimidazole -> H+ + ADP + phosphate + 5-phosphoribosyl-4-(N-succinocarboxamide)-5-aminoimidazole in the cytoplasm. 1-(5-Phosphoribosyl)-5-amino-4-carboxyimidazole:L-aspartate ligase (ADP-forming), encoded by KLMA_10189.
- 5-phosphoribosyl-4-(N-succinocarboxamide)-5-aminoimidazole -> fumarate + AICAR in the cytoplasm. 1-(5'-Phosphoribosyl)-5-amino-4-(N-succinocarboxamide)-imidazole AMP-lyase, encoded by KLMA_30075.
- diphosphate + AICAR -> PRPP + 5-amino-4-imidazolecarboxyamide in the cytoplasm. 1-(5'-Phosphoribosyl)-5-amino-4-imidazolecarboxamide:pyrophosphate phosphoribosyltransferase, encoded by KLMA_40587.
- PRPP + orotate -> diphosphate + orotidine 5-(dihydrogen phosphate) in the cytoplasm. Orotidine-5'-phosphate:diphosphate phospho-alpha-D-ribosyl-transferase, encoded by KLMA_10731.
- H+ + orotidine 5-(dihydrogen phosphate) -> CO2 + UMP in the cytoplasm. orotidine-5'-phosphate carboxy-lyase (UMP-forming), encoded by KLMA_10731.
- ATP + UMP -> ADP + UDP in the cytoplasm. ATP:UMP phosphotransferase, encoded by KLMA_40365.
- H2O + UMP -> phosphate + uridine in the cytoplasm. Uridine 5'-monophosphate phosphohydrolase, encoded by KLMA_30643.
- ATP + uridine -> H+ + ADP + UMP in the cytoplasm. ATP:uridine 5'-phosphotransferase, encoded by KLMA_50229.
- H2O + UMP -> phosphate + uridine in the cytoplasm. Uridine 5'-monophosphate phosphohydrolase, encoded by KLMA_30679.
- ATP + uridine -> H+ + ADP + UMP in the cytoplasm. ATP:uridine 5'-phosphotransferase, encoded by KLMA_60464.
- diphosphate + UMP -> PRPP + uracil in the cytoplasm. UMP:diphosphate phospho-alpha-D-ribosyltransferase, encoded by KLMA_10735.
- PRPP + orotate -> diphosphate + orotidine 5-(dihydrogen phosphate) in the cytoplasm. Orotidine-5'-phosphate:diphosphate phospho-alpha-D-ribosyl-transferase, encoded by KLMA_10587.
- diphosphate + orotidine 5-(dihydrogen phosphate) -> PRPP + orotate in the cytoplasm. Orotidine-5'-phosphate:diphosphate phospho-alpha-D-ribosyl-transferase, encoded by KLMA_10731.
- succinate + orotate -> fumarate + (S)-dihydroorotate in the cytoplasm. (S)-Dihydroorotate:oxygen oxidoreductase, encoded by KLMA_10832.
- fumarate + (S)-dihydroorotate -> succinate + orotate in the cytoplasm. (S)-Dihydroorotate:oxygen oxidoreductase, encoded by KLMA_10832.
- succinate + orotate -> fumarate + (S)-dihydroorotate in the cytoplasm. (S)-Dihydroorotate:oxygen oxidoreductase, encoded by KLMA_30480.
- fumarate + (S)-dihydroorotate -> succinate + orotate in the cytoplasm. (S)-Dihydroorotate:oxygen oxidoreductase, encoded by KLMA_30480.
- H+ + ammonium + succinate + 2-oxobutanoate -> H2O + O-succinyl-L-homoserine in the cytoplasm. O-Succinyl-L-homoserine succinate-lyase (deaminating; 2-oxobutanoate-forming), encoded by KLMA_80406.
- H2O + O-succinyl-L-homoserine -> H+ + ammonium + succinate + 2-oxobutanoate in the cytoplasm. O-Succinyl-L-homoserine succinate-lyase (deaminating; 2-oxobutanoate-forming), encoded by KLMA_80406.
- H+ + ammonium + succinate + 2-oxobutanoate -> H2O + O-succinyl-L-homoserine in the cytoplasm. O-Succinyl-L-homoserine succinate-lyase (deaminating; 2-oxobutanoate-forming), encoded by KLMA_40510.
- H2O + O-succinyl-L-homoserine -> H+ + ammonium + succinate + 2-oxobutanoate in the cytoplasm. O-Succinyl-L-homoserine succinate-lyase (deaminating; 2-oxobutanoate-forming), encoded by KLMA_40510.
- CO2 + NADH + 2-oxobutanoate -> NAD + D-erythro-3-methylmalate in the cytoplasm. (2R,3S)-3-methylmalate:NAD+ oxidoreductase, encoded by KLMA_20483.
- ammonium + 2-oxobutanoate -> H+ + H2O + 2-aminobut-2-enoate in the cytoplasm. 2-Aminobut-2-enoate aminohydrolase (spontaneous), encoded by KLMA_20354.
- H+ + H2O + 2-aminobut-2-enoate -> ammonium + 2-oxobutanoate in the cytoplasm. 2-Aminobut-2-enoate aminohydrolase (spontaneous), encoded by KLMA_20354.
- ammonium + 2-oxobutanoate -> H+ + H2O + 2-aminobut-2-enoate in the cytoplasm. 2-Aminobut-2-enoate aminohydrolase (spontaneous), encoded by KLMA_80406.
- H+ + H2O + 2-aminobut-2-enoate -> ammonium + 2-oxobutanoate in the cytoplasm. 2-Aminobut-2-enoate aminohydrolase (spontaneous), encoded by KLMA_80406.
- hydrogen sulfide + O-succinyl-L-homoserine -> succinate + L-homocysteine in the cytoplasm. O4-succinyl-L-homoserine:hydrogen sulfide S-(3-amino-3-carboxypropyl)transferase;, encoded by KLMA_40510.
- pyruvate + ammonium + L-homocysteine -> H2O + cystathionine in the cytoplasm. Cystathionine L-homocysteine-lyase (deaminating), encoded by KLMA_30325.
- H2O + cystathionine -> pyruvate + ammonium + L-homocysteine in the cytoplasm. Cystathionine L-homocysteine-lyase (deaminating), encoded by KLMA_30325.
- L-homocysteine + L-serine -> H2O + L-cystathionine in the cytoplasm. L-serine hydro-lyase (adding homocysteine; L-cystathionine-forming), encoded by KLMA_20288.
- H2O + L-cystathionine -> ammonium + 2-oxobutanoate + L-cysteine in the cytoplasm. L-cystathionine cysteine-lyase (deaminating; 2-oxobutanoate-forming), encoded by KLMA_20354.
- H2O + L-cysteine -> H+ + pyruvate + ammonium + hydrogen sulfide in the cytoplasm. L-Cysteine hydrogen-sulfide-lyase (deaminating; pyruvate-forming), encoded by KLMA_20354.
- H+ + pyruvate + ammonium + hydrogen sulfide -> H2O + L-cysteine in the cytoplasm. L-Cysteine hydrogen-sulfide-lyase (deaminating; pyruvate-forming), encoded by KLMA_20354.
- H2O + L-cysteine -> H+ + pyruvate + ammonium + hydrogen sulfide in the cytoplasm. L-Cysteine hydrogen-sulfide-lyase (deaminating; pyruvate-forming), encoded by KLMA_80406.
- H+ + pyruvate + ammonium + hydrogen sulfide -> H2O + L-cysteine in the cytoplasm. L-Cysteine hydrogen-sulfide-lyase (deaminating; pyruvate-forming), encoded by KLMA_80406.
- H2O + L-cysteine -> H+ + pyruvate + ammonium + hydrogen sulfide in the cytoplasm. L-Cysteine hydrogen-sulfide-lyase (deaminating; pyruvate-forming), encoded by KLMA_30325.
- H+ + pyruvate + ammonium + hydrogen sulfide -> H2O + L-cysteine in the cytoplasm. L-Cysteine hydrogen-sulfide-lyase (deaminating; pyruvate-forming), encoded by KLMA_30325.
- 2-oxoglutarate + L-cysteine -> L-glutamate + mercaptopyruvate in the cytoplasm. L-Cysteine:2-oxoglutarate aminotransferase, encoded by KLMA_20153.
- H2O + NADP(+) + L-glutamate -> H+ + NADPH + 2-oxoglutarate + ammonium in the cytoplasm. L-Glutamate:NADP+ oxidoreductase (deaminating), encoded by KLMA_50019.
- 2 H+ + NADPH + 2-oxoglutarate -> H2O + NADP(+) + 2,5-dioxopentanoate in the cytoplasm. 2,5-dioxopentanoate:NADP+ 5-oxidoreductase, encoded by KLMA_20673.
- H2O + acetaldehyde + NADP(+) -> 2 H+ + acetate + NADPH in the cytoplasm. Acetaldehyde:NADP+ oxidoreductase, encoded by KLMA_20673.
- ATP + acetate + CoA -> acetyl-CoA + AMP + diphosphate in the cytoplasm. Acetate:CoA ligase (AMP-forming), encoded by KLMA_30602.
- acetyl-CoA + ethanol -> CoA + ethyl acetate in the cytoplasm. alcohol acetyltransferase (ethanol), encoded by KLMA_30203.
- H2O + ethyl acetate -> H+ + acetate + ethanol in the cytoplasm. ethyl acetate-hydrolyzing esterase, encoded by KLMA_20604.
- ATP + acetate + CoA -> acetyl-CoA + AMP + diphosphate in the cytoplasm. Acetate:CoA ligase (AMP-forming), encoded by KLMA_50533.
- acetyl-CoA + oxaloacetate + H2O -> H+ + CoA + citrate in the cytoplasm. acetyl-CoA:oxaloacetate C-acetyltransferase (thioester-hydrolysing), encoded by KLMA_20105.
- acetyl-CoA + oxaloacetate + H2O -> H+ + CoA + citrate in the cytoplasm. acetyl-CoA:oxaloacetate C-acetyltransferase (thioester-hydrolysing), encoded by KLMA_70444.
- acetyl-CoA + alpha-D-glucosamine 6-phosphate -> 2 H+ + CoA + N-acetyl-D-glucosamine 6-phosphate in the cytoplasm. acetyl-CoA:D-glucosamine-6-phosphate N-acetyltransferase, encoded by KLMA_20768.
- 2 H+ + N-acetyl-D-glucosamine 6-phosphate -> N-acetyl-alpha-D-glucosamine 1-phosphate in the cytoplasm. N-Acetyl-D-glucosamine 1-phosphate 1,6-phosphomutase, encoded by KLMA_80026.
- UTP + N-acetyl-alpha-D-glucosamine 1-phosphate -> H+ + diphosphate + UDP-N-acetyl-alpha-D-glucosamine in the cytoplasm. UTP:N-acetyl-alpha-D-glucosamine-1-phosphate uridylyltransferase, encoded by KLMA_20643.
- UDP-N-acetyl-alpha-D-glucosamine -> UDP-N-acetyl-D-galactosamine in the cytoplasm. UDP-N-acetyl-D-glucosamine 4-epimerase, encoded by KLMA_20332.
- UDP-N-acetyl-D-galactosamine -> UDP-N-acetyl-alpha-D-glucosamine in the cytoplasm. UDP-N-acetyl-D-glucosamine 4-epimerase, encoded by KLMA_20332.
- UDP-N-acetyl-alpha-D-glucosamine -> H+ + UDP + chitin in the cytoplasm. UDP-N-acetyl-alpha-D-glucosamine[c] => chitin[c]+UDP[c], encoded by KLMA_40217.
- H2O + chitin -> N-acetyl-D-glucosamine in the cytoplasm. chitin[c]+H2O[c]<=>N-acetyl-D-glucosamine[c], encoded by KLMA_10216.
- N-acetyl-D-glucosamine -> H2O + chitin in the cytoplasm. chitin[c]+H2O[c]<=>N-acetyl-D-glucosamine[c], encoded by KLMA_10216.
- H2O + chitin -> N-acetyl-D-glucosamine in the cytoplasm. chitin[c]+H2O[c]<=>N-acetyl-D-glucosamine[c], encoded by KLMA_20612.
- N-acetyl-D-glucosamine -> H2O + chitin in the cytoplasm. chitin[c]+H2O[c]<=>N-acetyl-D-glucosamine[c], encoded by KLMA_20612.
- 1.5925 mannan + 1.274 amylose + 0.05749 trehalose + 3.0444 (1->3)-beta-D-glucan + 0.14061 chitin -> carbohydrate in the cytoplasm. carbohydrate pseudoreaction, no gene assigned.
- UDP-N-acetyl-alpha-D-glucosamine -> H+ + UDP + chitin in the cytoplasm. UDP-N-acetyl-alpha-D-glucosamine[c] => chitin[c]+UDP[c], encoded by KLMA_10658.
- UDP-N-acetyl-alpha-D-glucosamine -> H+ + UDP + chitin in the cytoplasm. UDP-N-acetyl-alpha-D-glucosamine[c] => chitin[c]+UDP[c], encoded by KLMA_10656.
- UDP-N-acetyl-alpha-D-glucosamine + dolichyl phosphate -> UMP + G00001 in the cytoplasm. UDP-N-acetyl-D-glucosamine:dolichyl-phosphate N-acetyl-D-glucosamine phosphotransferase, encoded by KLMA_20405.
- UMP + G00001 -> UDP-N-acetyl-alpha-D-glucosamine + dolichyl phosphate in the cytoplasm. UDP-N-acetyl-D-glucosamine:dolichyl-phosphate N-acetyl-D-glucosamine phosphotransferase, encoded by KLMA_20405.
- UDP-D-glucose + dolichyl phosphate -> UDP + dolichyl beta-D-glucosyl phosphate in the cytoplasm. UDPglucose:dolichyl-phosphate beta-D-glucosyltransferase, encoded by KLMA_70223.
- GDP-alpha-D-mannose + dolichyl phosphate -> GDP + dolichyl D-mannosyl phosphate in the cytoplasm. GDPmannose:dolichyl-phosphate O-beta-D-mannosyltransferase, encoded by KLMA_40471.
- dolichyl D-mannosyl phosphate -> H+ + mannan + dolichyl phosphate in the cytoplasm. dolichyl D-mannosyl phosphate[c]<=>dolichyl phosphate[c]+mannan[c], encoded by KLMA_20657.
- H+ + mannan + dolichyl phosphate -> dolichyl D-mannosyl phosphate in the cytoplasm. dolichyl D-mannosyl phosphate[c]<=>dolichyl phosphate[c]+mannan[c], encoded by KLMA_20657.
- dolichyl D-mannosyl phosphate -> H+ + mannan + dolichyl phosphate in the cytoplasm. dolichyl D-mannosyl phosphate[c]<=>dolichyl phosphate[c]+mannan[c], encoded by KLMA_30233.
- H+ + mannan + dolichyl phosphate -> dolichyl D-mannosyl phosphate in the cytoplasm. dolichyl D-mannosyl phosphate[c]<=>dolichyl phosphate[c]+mannan[c], encoded by KLMA_30233.
- dolichyl D-mannosyl phosphate -> H+ + mannan + dolichyl phosphate in the cytoplasm. dolichyl D-mannosyl phosphate[c]<=>dolichyl phosphate[c]+mannan[c], encoded by KLMA_40486.
- H+ + mannan + dolichyl phosphate -> dolichyl D-mannosyl phosphate in the cytoplasm. dolichyl D-mannosyl phosphate[c]<=>dolichyl phosphate[c]+mannan[c], encoded by KLMA_40486.
- dolichyl D-mannosyl phosphate -> H+ + mannan + dolichyl phosphate in the cytoplasm. dolichyl D-mannosyl phosphate[c]<=>dolichyl phosphate[c]+mannan[c], encoded by KLMA_40257.
- H+ + mannan + dolichyl phosphate -> dolichyl D-mannosyl phosphate in the cytoplasm. dolichyl D-mannosyl phosphate[c]<=>dolichyl phosphate[c]+mannan[c], encoded by KLMA_40257.
- dolichyl D-mannosyl phosphate -> H+ + mannan + dolichyl phosphate in the cytoplasm. dolichyl D-mannosyl phosphate[c]<=>dolichyl phosphate[c]+mannan[c], encoded by KLMA_30539.
- H+ + mannan + dolichyl phosphate -> dolichyl D-mannosyl phosphate in the cytoplasm. dolichyl D-mannosyl phosphate[c]<=>dolichyl phosphate[c]+mannan[c], encoded by KLMA_30539.
- UDP-N-acetyl-alpha-D-glucosamine + dolichyl phosphate -> UMP + N-acetyl-D-diglucosaminyldiphosphodolichol in the cytoplasm. UDP-N-acetyl-glucosamine-1-P transferase, no gene assigned.
- 0.92808 AMP + 0.58651 CMP + 0.64069 GMP + 0.78947 UMP -> RNA in the cytoplasm. RNA pseudoreaction, no gene assigned.
- UDP-N-acetyl-alpha-D-glucosamine + N-acetyl-D-diglucosaminyldiphosphodolichol -> UDP + N,N-diacetylchitobiosyldiphosphodolichol in the cytoplasm. UDP-GlcNAc transferase, no gene assigned.
- GDP-alpha-D-mannose + N,N-diacetylchitobiosyldiphosphodolichol -> GDP + alpha-D-mannosyldiacetylchitobiosyldiphosphodolichol in the cytoplasm. Mannosyltransferase, no gene assigned.
- GDP-alpha-D-mannose + alpha-D-mannosyldiacetylchitobiosyldiphosphodolichol -> GDP + Mannose(2)GlucoseNAc(2)-PP-dolichol in the cytoplasm. alpha-1,3-mannosyltransferase, no gene assigned.
- GDP-alpha-D-mannose + Mannose(2)GlucoseNAc(2)-PP-dolichol -> GDP + Mannose(3)GlucoseNAc(2)-PP-dolichol in the cytoplasm. alpha-1,6-mannosyltransferase, no gene assigned.
- GDP-alpha-D-mannose + Mannose(3)GlucoseNAc(2)-PP-dolichol -> GDP + Mannose(4)GlucoseNAc(2)-PP-dolichol in the cytoplasm. alpha-1,2-mannosyltransferase, no gene assigned.
- GDP-alpha-D-mannose + Mannose(4)GlucoseNAc(2)-PP-dolichol -> GDP + Mannose(5)GlucoseNAc(2)-PP-dolichol in the cytoplasm. alpha-1,2-mannosyltransferase, no gene assigned.
- H+ + GDP + mannan -> GDP-alpha-D-mannose in the cytoplasm. GDP-alpha-D-mannose[c]<=>GDP[c]+mannan[c], encoded by KLMA_10707.
- GDP-alpha-D-mannose -> H+ + GDP + mannan in the cytoplasm. GDP-alpha-D-mannose[c]<=>GDP[c]+mannan[c], encoded by KLMA_10707.
- H+ + GDP + mannan -> GDP-alpha-D-mannose in the cytoplasm. GDP-alpha-D-mannose[c]<=>GDP[c]+mannan[c], encoded by KLMA_80049.
- GDP-alpha-D-mannose -> H+ + GDP + mannan in the cytoplasm. GDP-alpha-D-mannose[c]<=>GDP[c]+mannan[c], encoded by KLMA_80049.
- mannan + G10614 -> G10620 + G10737 in the cytoplasm. G10614[c]+mannan[c]<=>G10620[c]+G10737[c], encoded by KLMA_70427.
- G00003 + G10620 -> G00002 + G10614 in the cytoplasm. G00002[c]+G10614[c]<=>G00003[c]+G10620[c], encoded by KLMA_80292.
- G00002 + G10619 -> G00001 + G10610 in the cytoplasm. G00001[c]+G10610[c]<=>G00002[c]+G10619[c], encoded by KLMA_40126 and KLMA_50144.
- G00001 + G10610 -> G00002 + G10619 in the cytoplasm. G00001[c]+G10610[c]<=>G00002[c]+G10619[c], encoded by KLMA_40126 and KLMA_50144.
- G00002 + G10614 -> G00003 + G10620 in the cytoplasm. G00002[c]+G10614[c]<=>G00003[c]+G10620[c], encoded by KLMA_80292.
- G00003 + G10614 -> G10620 + G00004 in the cytoplasm. G00003[c]+G10614[c]<=>G00004[c]+G10620[c], encoded by KLMA_40539.
- G10620 + G00004 -> G00003 + G10614 in the cytoplasm. G00003[c]+G10614[c]<=>G00004[c]+G10620[c], encoded by KLMA_40539.
- G10614 + G00005 -> G10620 + G10526 in the cytoplasm. GDP-mannose:glycolipid 1,2-alpha-D-mannosyltransferase, encoded by KLMA_80151.
- G10620 + G10526 -> G10614 + G00005 in the cytoplasm. GDP-mannose:glycolipid 1,2-alpha-D-mannosyltransferase, encoded by KLMA_80151.
- G10620 + G00005 -> G10614 + G00004 in the cytoplasm. G00004[c]+G10614[c]<=>G00005[c]+G10620[c], encoded by KLMA_40539.
- G10614 + G00004 -> G10620 + G00005 in the cytoplasm. G00004[c]+G10614[c]<=>G00005[c]+G10620[c], encoded by KLMA_40539.
- G10620 + G00006 -> G10614 + G10526 in the cytoplasm. GDP-mannose:glycolipid 1,2-alpha-D-mannosyltransferase, encoded by KLMA_80151.
- G10614 + G10526 -> G10620 + G00006 in the cytoplasm. GDP-mannose:glycolipid 1,2-alpha-D-mannosyltransferase, encoded by KLMA_80151.
- G00006 + G10617 -> G10622 + G10595 in the cytoplasm. G00006[c]+G10617[c]<=>G10595[c]+G10622[c], encoded by KLMA_80379.
- G10622 + G10595 -> G00006 + G10617 in the cytoplasm. G00006[c]+G10617[c]<=>G10595[c]+G10622[c], encoded by KLMA_80379.
- G10595 + G10617 -> G10622 + G10596 in the cytoplasm. G10595[c]+G10617[c]<=>G10596[c]+G10622[c], encoded by KLMA_50609.
- G10622 + G10596 -> G10595 + G10617 in the cytoplasm. G10595[c]+G10617[c]<=>G10596[c]+G10622[c], encoded by KLMA_50609.
- G10617 + G10596 -> G10622 + G10597 in the cytoplasm. G10596[c]+G10617[c]<=>G10597[c]+G10622[c], encoded by KLMA_70199.
- G10622 + G10597 -> G10617 + G10596 in the cytoplasm. G10596[c]+G10617[c]<=>G10597[c]+G10622[c], encoded by KLMA_70199.
- G10617 + G10597 -> G00007 + G10622 in the cytoplasm. G10597[c]+G10617[c]<=>G00007[c]+G10622[c], encoded by KLMA_50609.
- G00007 + G10618 -> G10598 + G10622 in the cytoplasm. G00007[c]+G10618[c]<=>G10598[c]+G10622[c], encoded by KLMA_80037.
- G10598 + G10622 -> G00007 + G10618 in the cytoplasm. G00007[c]+G10618[c]<=>G10598[c]+G10622[c], encoded by KLMA_80037.
- G00007 + G10622 -> G10617 + G10597 in the cytoplasm. G10597[c]+G10617[c]<=>G00007[c]+G10622[c], encoded by KLMA_50609.
- G10617 + 6-(alpha-D-glucosaminyl)-O-acyl-1-phosphatidyl-1D-myo-inositol -> G10622 + 6-O-[alpha-D-mannosyl-(1->4)-alpha-D-glucosaminyl]-O-acyl-1-phosphatidyl-1D-myo-inositol in the cytoplasm. 6-(alpha-D-glucosaminyl)-O-acyl-1-phosphatidyl-1D-myo-inositol[c]+G10617[c]=>6-O-[alpha-D-mannosyl-(1->4)-alpha-D-glucosaminyl]-O-acyl-1-phosphatidyl-1D-myo-inositol[c]+G10622[c], encoded by KLMA_20687.